A KEGG organism pathway
Organism: Xanthomonas sp. CPBF 426 (Prokaryotes > Bacteria > other Gammaproteobacteria > Xanthomonas)
The steps and any description are KEGG's general ones. This genome's genes are matched to them by orthology.
Only part of this genome's gene assignments is listed here.

## Reaction sequence 1 (genes listed for only part of it)
Step 1: Oxaloacetate + Propanoyl-CoA <=> 2-Methylcitrate. 2-Methylcitrate + CoA <=> Propanoyl-CoA + Oxaloacetate + H2O (R00931, EC 2.3.3.5). Catalysed by 2-methylcitrate synthase: prpC (XSP_001119).
Step 2: 2-Methylcitrate => 2-Methyl-trans-aconitate. 2-Methylcitrate <=> 2-Methyl-trans-aconitate + H2O (R11263, EC 4.2.1.117). Catalysed by 2-methylcitrate dehydratase (2-methyl-trans-aconitate forming): acnD (XSP_001121).
Step 3: 2-Methyl-trans-aconitate <=> (Z)-But-2-ene-1,2,3-tricarboxylate (R11264, EC 5.3.3.-). Catalysed by 2-methylaconitate isomerase: prpF (XSP_001124).
Step 4: (Z)-But-2-ene-1,2,3-tricarboxylate <=> (2S,3R)-3-Hydroxybutane-1,2,3-tricarboxylate. (2S,3R)-3-Hydroxybutane-1,2,3-tricarboxylate <=> (Z)-But-2-ene-1,2,3-tricarboxylate + H2O (R04425, EC 4.2.1.99). Catalysed by aconitate hydratase 2 / 2-methylisocitrate dehydratase: acnB (XSP_001937); aconitate hydratase A / 2-methylisocitrate dehydratase: acnA (XSP_001934).
Step 5: (2S,3R)-3-Hydroxybutane-1,2,3-tricarboxylate <=> Succinate. (2S,3R)-3-Hydroxybutane-1,2,3-tricarboxylate <=> Pyruvate + Succinate (R00409, EC 4.1.3.30). Catalysed by isocitrate/methylisocitrate lyase: aceA (XSP_000265); methylisocitrate lyase: prpB (XSP_001118).
Step 6: Succinate => Fumarate. Quinone + Succinate <=> Hydroquinone + Fumarate (R02164, EC 1.3.5.1). Catalysed by succinate dehydrogenase flavoprotein subunit: XSP_002163; succinate dehydrogenase cytochrome b subunit: sdhC (XSP_002165); succinate dehydrogenase membrane anchor subunit: sdhD (XSP_002164).
Step 7: Fumarate => (S)-Malate. Reaction R01082.
Step 8: (S)-Malate => Oxaloacetate. Reaction R00342 or R00361.

## Further reactions
* Propenoyl-CoA <=> 3-Hydroxypropionyl-CoA. 3-Hydroxypropionyl-CoA <=> Propenoyl-CoA + H2O (R03045, EC 4.2.1.17). Catalysed by 3-hydroxyacyl-CoA dehydrogenase / enoyl-CoA hydratase / 3-hydroxybutyryl-CoA epimerase: XSP_001352.
* Propanoyl-CoA <=> Propionyladenylate. Propionyladenylate + CoA <=> AMP + Propanoyl-CoA (R00926, EC 6.2.1.1). Catalysed by acetyl-CoA synthetase: acs (XSP_003951).
* Propionyladenylate <=> Propanoate. ATP + Propanoate <=> Diphosphate + Propionyladenylate (R01354, EC 6.2.1.1). Catalysed by acetyl-CoA synthetase: acs.
* Thiamin diphosphate + 2-Oxobutanoate => 2-(alpha-Hydroxypropyl)thiamine diphosphate. 2-Oxobutanoate + Thiamin diphosphate <=> 2-(alpha-Hydroxypropyl)thiamine diphosphate + CO2 (R10996, EC 1.2.4.4). Catalysed by 2-oxoisovalerate dehydrogenase E1 component subunit alpha: pdhA (XSP_000445).
* 2-(alpha-Hydroxypropyl)thiamine diphosphate + Enzyme N6-(lipoyl)lysine <=> Enzyme N6-(S-propyldihydrolipoyl)lysine + Thiamin diphosphate (R10997, EC 1.2.4.4). Catalysed by 2-oxoisovalerate dehydrogenase E1 component subunit alpha: pdhA.
* Enzyme N6-(dihydrolipoyl)lysine => Enzyme N6-(lipoyl)lysine. Enzyme N6-(dihydrolipoyl)lysine + NAD+ <=> Enzyme N6-(lipoyl)lysine + NADH + H+ (R07618, EC 1.8.1.4). Catalysed by dihydrolipoyl dehydrogenase: lpdA (XSP_001573), lpdA (XSP_003395).
* 3-Oxopropanoate <=> beta-Alanine. L-Alanine + 3-Oxopropanoate <=> Pyruvate + beta-Alanine (R00907, EC 2.6.1.18). Catalysed by beta-alanine--pyruvate transaminase: XSP_002380.
* Acetyl-CoA => Malonyl-CoA. ATP + Acetyl-CoA + HCO3- <=> ADP + Orthophosphate + Malonyl-CoA (R00742, EC 6.4.1.2). Catalysed by acetyl-CoA carboxylase, biotin carboxylase subunit: accC (XSP_000534); acetyl-CoA carboxylase carboxyl transferase subunit alpha: XSP_001441.
* Succinate <=> Succinyl-CoA. ATP + Succinate + CoA <=> ADP + Orthophosphate + Succinyl-CoA (R00405, EC 6.2.1.5). Catalysed by succinyl-CoA synthetase alpha subunit: sucD (XSP_003005); succinyl-CoA synthetase beta subunit: sucC (XSP_003006).

This pathway is Propanoate metabolism - Xanthomonas sp. CPBF 426.
KEGG pathway xaz00640
Class: Metabolism > Carbohydrate metabolism

## Modules complete in this genome
* Methylcitrate cycle (M00982)
